Published model iAbaylyiV4: flavin biosynthesis III (fungi)
Organism: Acinetobacter baylyi ADP1
1 reaction and 1 gene.
The model file names no subsystems; reactions are grouped by the subsystem or pathway that their identifiers have in BiGG, VMH, KEGG or MetaCyc, so a group may be only a fragment of its pathway.

- gtp + 3 h2o ⇌ 2,5-diamino-6-(ribosylamino)-4-(3h)-pyrimidinone 5'-phosphate + formate + pyrophosphate in the cytosol. gtp cyclohydrolase ii, encoded by ribA [ACIAD3249].